UMP biosynthesis I in an organism or community that the file does not name
Subsystem of P_copri_DSM18205 (cumbof/muODE), a genome-scale metabolic model of an organism or community that the file does not name. It holds 8 reactions and 6 genes.

1. hydrogen-carbonate:L-glutamine amido-ligase (ADP-forming, carbamate-phosphorylating), EC 6.3.5.5
   H2O + 2 ATP + L-Glutamine + H2CO3 → Phosphate + 2 H+ + 2 ADP + L-Glutamate + Carbamoylphosphate  (cytosol)
   Genes: NZ_GG662014_1_816 and NZ_GG662014_1_817
   KEGG R00575; MetaNetX MNXR96485

2. Carbamoyl-phosphate:L-aspartate carbamoyltransferase, EC 2.1.3.2
   Carbamoylphosphate + L-Aspartate ⇌ Phosphate + H+ + N-Carbamoyl-L-aspartate  (cytosol)
   Genes: NZ_GG662014_1_661
   KEGG R01397; MetaNetX MNXR96080

3. (S)-Dihydroorotate amidohydrolase, EC 3.5.2.3
   H2O + S-Dihydroorotate ⇌ H+ + N-Carbamoyl-L-aspartate  (cytosol)
   Genes: NZ_GG662010_1_148
   KEGG R01993; MetaNetX MNXR97428

4. rxn07456, EC 6.3.5.5
   2 ATP + H2CO3 + NH3 → Phosphate + 2 H+ + 2 ADP + Carbamoylphosphate  (cytosol)
   Genes: NZ_GG662014_1_816 and NZ_GG662014_1_817
   KEGG R07641; MetaNetX MNXR96486

5. (S)-dihydroorotate:quinone oxidoreductase, EC 1.3.98.1
   S-Dihydroorotate + Ubiquinone-8 → Orotate + Ubiquinol-8  (cytosol)

6. Orotidine-5'-phosphate:diphosphate phospho-alpha-D-ribosyl-transferase, EC 2.4.2.10
   PRPP + Orotate → PPi + H+ + Orotidylic acid  (cytosol)
   Genes: NZ_GG662012_1_254
   KEGG R01870; MetaNetX MNXR102231

7. orotidine-5'-phosphate carboxy-lyase (UMP-forming), EC 4.1.1.23
   H+ + Orotidylic acid → CO2 + UMP  (cytosol)
   Genes: NZ_GG662012_1_250
   KEGG R00965; MetaNetX MNXR102190

8. 5-fluorouridine monophosphate:diphosphate phospho-alpha-D-ribosyl-transferase, EC 2.4.2.10
   PRPP + 5-FU → PPi + 5-Fluorouridine monophosphate  (cytosol)
   Genes: NZ_GG662012_1_254
   KEGG R08231; MetaNetX MNXR95071

Genes: NZ_GG662014_1_816, NZ_GG662014_1_817, NZ_GG662012_1_250, NZ_GG662014_1_661, NZ_GG662012_1_254, NZ_GG662010_1_148